Model Exported from COBRA Toolbox (emilpaulitz/PCM): glycerophospholipid metabolism
Organism: an organism or community that the file does not name
4 reactions and 7 genes.

1. phospholipase D (PLD_h2), EC 3.1.4.4
   H2O, water [cytosol] + [GP0101] PC(18:2(9Z,12Z)/18:2(9Z,12Z)) [outerChloroplastEnvelopeMembrane] -> Choline [cytosol] + H+, proton [cytosol] + [GP1001] PA(18:2(9Z,12Z)/18:2(9Z,12Z)) [outerChloroplastEnvelopeMembrane]
   KEGG R01310

2. sn-Glycerol-3-phosphate:NAD+ 2-oxidoreductase (R00842), EC 1.1.1.8
   NADH + H+, proton + Dihydroxyacetone phosphate -> NAD+ + sn-Glycerol 3-phosphate  (chloroplast)
   Genes: HYC85_013705 or lcl_JACBKZ010000006.1_prot_KAF5947748.1_592

3. sn-glycerol-3-phosphate:NADP+ 2-oxidoreductase (R00844), EC 1.1.1.94
   NADP+ + sn-Glycerol 3-phosphate -> NADPH + H+, proton + Dihydroxyacetone phosphate  (chloroplast)
   Genes: lcl_JACBKZ010000006.1_prot_KAF5947748.1_592
   Note: Evidence and GPR from Uniprot or BRENDA

4. ATP:ethanolamine O-phosphotransferase (R01468), EC 2.7.1.82
   Adenosine 5-triphosphate + H+, proton + Ethanolamine -> Adenosine 5-diphosphate + Ethanolamine phosphate  (chloroplast)
   Genes: Potri.002G063700 or Potri.005G197500 or Potri.003G193000 or Potri.001G032000 or Potri.006G120700
   Note: Evidence and GPR from Uniprot or BRENDA

Genes: HYC85_013705, lcl_JACBKZ010000006.1_prot_KAF5947748.1_592, Potri.002G063700, Potri.005G197500, Potri.003G193000, Potri.001G032000, Potri.006G120700